Nucleotide interconversion in Salmonella enterica subsp enterica serovar Agona str 05 O 06
Subsystem of AGORA2 Salmonella enterica subsp enterica serovar Agona str 05 O 06, a genome-scale metabolic model of Salmonella enterica subsp enterica serovar Agona str 05 O 06, version 2.01. It holds 84 reactions and 68 genes.

reaction | equation | compartment | EC | gene rule | PMID
23PDE2: 2,3-Cyclic UMP 3-nucleotidohydrolase | 2,3-cyclic UMP(1-) + H2O -> 3-UMP(2-) + H+ | cytosol | 3.1.4.16 | SA05_RS25510 or WP_000589380.1 | -
23PDE4: 2,3-Cyclic CMP 3-nucleotidohydrolase | 2,3-Cyclic CMP + H2O -> 3-cmp + H+ | cytosol | 3.1.4.16 | WP_000589380.1 or SA05_RS25510 | -
23PDE7: 2,3-Cyclic AMP 3-nucleotidohydrolase | 2,3-Cyclic AMP + H2O -> 3-AMP(2-) + H+ | cytosol | 3.1.4.16 | SA05_RS25510 or WP_000589380.1 | -
23PDE9: 2,3-Cyclic GMP 3-nucleotidohydrolase | 2,3-Cyclic GMP + H2O -> 3-GMP + H+ | cytosol | 3.1.4.16 | SA05_RS25510 or WP_000589380.1 | -
ADK1: Adenylate Kinase | AMP + ATP <-> 2 ADP | cytosol | 2.7.4.3 | 1265678.3.1670_17.peg | -
ADK2: adenylate kinase (Inorganic triphosphate) | AMP + triphosphate(5-) <-> ADP + Diphosphate | cytosol | 2.7.4.3 | WP_001220237.1 or SA05_RS14635 | -
ADK3: Adentylate Kinase (GTP) | AMP + GTP <-> ADP + GDP | cytosol | 2.7.4.10, 2.7.4.4 | 1265678.3.1670_17.peg | -
ADNCYC: Adenylate Cyclase | ATP -> 3,5-cyclic AMP(1-) + Diphosphate | cytosol | 4.6.1.1 | (SA05_RS24505 or WP_000281716.1 or SA05_RS19295) or (WP_000281716.1 or SA05_RS24505 or SA05_RS19295) | -
PDE1: 3, 5-Cyclic-Nucleotide Phosphodiesterase | 3,5-cyclic AMP(1-) + H2O -> AMP + H+ | cytosol | 3.1.4.17, 3.1.4.53 | SA05_RS21650 | -
ADPRDP: ADPribose Diphosphatase | ADPribose + H2O -> AMP + 2 H+ + alpha-D-Ribose 5-phosphate | cytosol | 3.6.1.13 | SA05_RS21660 | -
AMPN: AMP nucleosidase | AMP + H2O -> Adenine + alpha-D-Ribose 5-phosphate | cytosol | 3.2.2.4 | WP_000428200.1 or SA05_RS17145 | -
PUNP1: Purine-Nucleoside Phosphorylase (Adenosine) | Adenosine + phosphate <-> Adenine + alpha-D-Ribose 1-phosphate | cytosol | 2.4.2.1 | SA05_RS20870 or SA05_RS26690 or (WP_001119748.1 or WP_000224864.1) | -
PUNP7: Purine-Nucleoside Phosphorylase (Xanthosine) | phosphate + xanthosine <-> alpha-D-Ribose 1-phosphate + Xanthine | cytosol | 2.4.2.-, 2.4.2.1 | SA05_RS20870 or SA05_RS26690 or (WP_000224864.1 or WP_001119748.1) | -
AP4AH: Ap4A hydrolase | P(1),P(4)-bis(5-adenosyl) tetraphosphate(4-) + H2O -> 2 ADP + 2 H+ | cytosol | 3.6.1.41 | SA05_RS08915 | -
BPNT: 3, 5-Bisphosphate Nucleotidase | H2O + adenosine 3,5-bismonophosphate(4-) -> AMP + phosphate | cytosol | 3.1.3.7, 3.1.3.97 | SA05_RS25505 or WP_001241923.1 | -
CNNH: 3,5-Cyclic-nucleotide 5-nucleotidohydrolase | 3,5-Cyclic nucleotide + H2O <-> Nucleoside 5-phosphate | cytosol | - | SA05_RS21650 | -
CYTDK1: ATPcytidine 5-Phosphotransferase | ATP + Cytidine -> ADP + CMP + H+ | cytosol | 2.7.1.213, 2.7.1.48 | SA05_RS19585 or WP_000132082.1 or (SA05_RS07970 or WP_000806795.1) | -
CYTDK2: cytidine kinase (GTP) | Cytidine + GTP -> CMP + GDP + H+ | cytosol | 2.7.1.213, 2.7.1.48 | SA05_RS19585 or WP_000132082.1 or (SA05_RS07970 or WP_000806795.1) | -
CYTK1: Cytidylate Kinase (CMP) | ATP + CMP <-> ADP + CDP | cytosol | 2.7.4.14, 2.7.4.25 | SA05_RS16025 or WP_000125007.1 | -
ADK5: adenylate kinase (CTP) | AMP + CTP <-> ADP + CDP | cytosol | - | 1265678.3.1670_17.peg | -
NDPK3: Nucleoside-Diphosphate Kinase (ATP:CDP) | ATP + CDP <-> ADP + CTP | cytosol | 2.7.4.6 | SA05_RS27935 or WP_000963846.1 | -
DCTPD2: dCTP deaminase | CTP + H2O + H+ -> Ammonium + UTP | cytosol | 3.5.4.13 | WP_001234783.1 or SA05_RS19590 | -
CTPS1: CTP Synthase (NH3) | ATP + Ammonium + UTP -> ADP + CTP + 2 H+ + phosphate | cytosol | 6.3.4.2 | SA05_RS07820 or (SA05_RS11550 or WP_000207646.1) | -
RNTR3: ribonucleoside-triphosphate reductase (CTP) | CTP + Reduced thioredoxin -> dCTP + H2O + Oxidized thioredoxin | cytosol | 1.17.4.2 | SA05_RS25270 | -
ADK8: adenylate kinase (dCTP) | AMP + dCTP <-> ADP + dCDP | cytosol | - | 1265678.3.1670_17.peg | -
CYTK2: Cytidylate Kinase (dCMP) | ATP + dCMP <-> ADP + dCDP | cytosol | 2.7.4.13, 2.7.4.14, 2.7.4.25 | WP_000125007.1 or SA05_RS16025 | -
NDPK7: Nucleoside-Diphosphate Kinase (ATP:dCDP) | ATP + dCDP <-> ADP + dCTP | cytosol | 2.7.4.6 | SA05_RS27935 or WP_000963846.1 | -
DCTPD: dCTP deaminase | dCTP + H2O + H+ -> dUTP + Ammonium | cytosol | 3.5.4.13 | SA05_RS19590 or WP_001234783.1 | -
ADK11: adenylate kinase (dUTP) | AMP + dUTP <-> ADP + dUDP | cytosol | - | 1265678.3.1670_17.peg | -
NDPK6: Nucleoside-Diphosphate Kinase (ATP:dUDP) | ATP + dUDP <-> ADP + dUTP | cytosol | 2.7.4.6 | SA05_RS27935 or WP_000963846.1 | -
URIDK3: ATP:dUMP Phosphotransferase | ATP + dUMP <-> ADP + dUDP | cytosol | 3.2.1.18 | SA05_RS19910 or WP_000046966.1 | -
CYTDK4: UTPcytidine 5-phosphotransferase | Cytidine + UTP -> CMP + H+ + UDP | cytosol | 2.7.1.48 | SA05_RS19585 or WP_000132082.1 or (WP_000806795.1 or SA05_RS07970) | -
NDPK2: Nucleoside-Diphosphate Kinase (ATP:UDP) | ATP + UDP <-> ADP + UTP | cytosol | 2.7.4.6 | 1265678.3.4621_16.peg | -
RNTR4: ribonucleoside-triphosphate reductase (UTP) | Reduced thioredoxin + UTP -> dUTP + H2O + Oxidized thioredoxin | cytosol | 1.17.4.2 | SA05_RS25270 | -
UTPATPT: Uridine triphosphate:AMP phosphotransferase | AMP + UTP <-> ADP + UDP | cytosol | 2.7.4.10 | 1265678.3.1670_17.peg | -
RNDR3: Ribonucleoside-Diphosphate Reductase (CDP) | CDP + Reduced thioredoxin -> dCDP + H2O + Oxidized thioredoxin | cytosol | 1.17.4.1 | SA05_RS20365 or (SA05_RS10705 and SA05_RS10695 and SA05_RS10700) or SA05_RS20360 | -
DGK1: Deoxyguanylate Kinase (dGMP:ATP) | ATP + dGMP <-> ADP + dGDP | cytosol | 2.7.4.12, 2.7.4.13, 2.7.4.8 | (WP_000046966.1 or SA05_RS19910) or (SA05_RS19910 or WP_000046966.1) | -
ADK9: adenylate kinase (dGTP) | AMP + dGTP <-> ADP + dGDP | cytosol | - | 1265678.3.1670_17.peg | -
NDPK5: Nucleoside-Diphosphate Kinase (ATP:dGDP) | ATP + dGDP <-> ADP + dGTP | cytosol | 2.7.4.6 | SA05_RS27935 or WP_000963846.1 | -
DURIK1: Deoxyuridine Kinase (ATP:Deoxyuridine) | ATP + Deoxyuridine -> ADP + dUMP + H+ | cytosol | 2.7.1.145, 2.7.1.21 | (SA05_RS14685 or WP_000068097.1) or WP_001173663.1 | -
TMDS: Thymidylate Synthase | dUMP + 5,10-Methylenetetrahydrofolate -> 7,8-Dihydrofolate + dTMP | cytosol | 2.1.1.45 | 1265678.3.201_20.peg | -
DTMPK: DTMP Kinase | ATP + dTMP -> ADP + dTDP | cytosol | 2.7.4.12, 2.7.4.13, 2.7.4.9 | SA05_RS27350 or WP_000535396.1 | -
ADK10: adenylate kinase (dTTP) | AMP + dTTP <-> ADP + dTDP | cytosol | - | 1265678.3.1670_17.peg | -
NDPK4: Nucleoside-Diphosphate Kinase (ATP:dTDP) | ATP + dTDP <-> ADP + dTTP | cytosol | 2.7.4.6 | SA05_RS27935 or WP_000963846.1 | -
DURIPP: Deoxyuridine Phosphorylase | Deoxyuridine + phosphate <-> 2-Deoxy-D-ribose 1-phosphate + uracil | cytosol | 2.4.2.1, 2.4.2.2, 2.4.2.3, 2.4.2.4 | SA05_RS20870 or (WP_000224864.1 or WP_001119748.1) | -
GTPDPDP: guanosine-5-triphosphate,3-diphosphate diphosphatase | Guanosine 3-diphosphate 5-triphosphate + H2O -> H+ + phosphate + Guanosine 3,5-bis(diphosphate) | cytosol | 3.6.1.40 | WP_001089447.1 or SA05_RS19400 | -
PPGPPDP: guanosine-3,5-bis(diphosphate) 3-diphosphatase | H2O + Guanosine 3,5-bis(diphosphate) -> GDP + Diphosphate | cytosol | 3.1.7.2 | SA05_RS07875 or SA05_RS19920 | -
INSH: Inosine hydrolase | H2O + Inosine -> Hypoxanthine + D-ribose | cytosol | 3.2.2.8 | SA05_RS21260 | -
NDPK1: Nucleoside-Diphosphate Kinase (ATP:GDP) | ATP + GDP <-> ADP + GTP | cytosol | 2.7.4.6 | SA05_RS27935 or WP_000963846.1 | -
NDPK10: Nucleoside-Diphosphate Kinase (ATP:DIDP) | ATP + dIDP <-> ADP + dITP(4-) | cytosol | 2.7.4.6 | WP_000963846.1 | -
NPPH: ATP:nucleoside-phosphate phosphotransferase | ATP + Nucleoside phosphate <-> ADP + Nucleoside diphosphate | cytosol | - | SA05_RS19910 or WP_000046966.1 | -
NTD6: 5-Nucleotidase (dAMP) | dAMP(2-) + H2O -> 2-deoxyadenosine + phosphate | cytosol | 3.1.3.5, 3.1.3.89 | SA05_RS18390 or SA05_RS21175 or SA05_RS14605 | -
DADA: Deoxyadenosine Deaminase | 2-deoxyadenosine + H2O + H+ -> Deoxyinosine + Ammonium | cytosol | 3.5.4.4 | SA05_RS19045 or WP_000565565.1 | -
NTD7: 5-Nucleotidase (AMP) | AMP + H2O -> Adenosine + phosphate | cytosol | 3.1.3.5 | SA05_RS21175 or SA05_RS14605 or SA05_RS18390 | -
ADNK1: Adenosine Kinase | Adenosine + ATP -> ADP + AMP + H+ | cytosol | 2.7.1.20, 2.7.1.74 | SA05_RS09180 or WP_001270913.1 | -
NTD8: 5-Nucleotidase (dGMP) | dGMP + H2O -> Deoxyguanosine + phosphate | cytosol | 3.1.3.5, 3.1.3.89 | SA05_RS21175 or SA05_RS14605 or SA05_RS18390 | -
PDE4: 3, 5-Cyclic-Nucleotide Phosphodiesterase | 3,5-cyclic GMP(1-) + H2O -> GMP + H+ | cytosol | 3.1.4.17, 3.1.4.35 | SA05_RS21650 | -
GK1: Guanylate Kinase (GMP:ATP) | ATP + GMP <-> ADP + GDP | cytosol | 2.7.4.8 | (SA05_RS19910 or WP_000046966.1) or (WP_000046966.1 or SA05_RS19910) | -
GK2: guanylate kinase (GMPdATP) | dATP + GMP <-> dADP + GDP | cytosol | 2.7.4.8 | SA05_RS19910 or WP_000046966.1 | -
ADK7: adenylate kinase (dATP) | AMP + dATP <-> ADP + dADP | cytosol | - | 1265678.3.1670_17.peg | -
NDPK8: Nucleoside-Diphosphate Kinase (ATP:dADP) | ATP + dADP <-> ADP + dATP | cytosol | 2.7.4.6 | SA05_RS27935 or WP_000963846.1 | -
r0345: ATP:AMP Phosphotransferase Ec:2.7.4.11 | ATP + dAMP(2-) <-> ADP + dADP | cytosol | 2.7.4.11 | WP_001220237.1 or SA05_RS14635 | -
GMPR: GMP Reductase | GMP + 2 H+ + NADPH -> IMP + NADP+ + Ammonium | cytosol | 1.7.1.7 | 1265678.3.450.peg | -
ADSS: Adenylosuccinate Synthase | L-aspartate + GTP + IMP -> N6-(1,2-Dicarboxyethyl)-AMP + GDP + 2 H+ + phosphate | cytosol | 6.3.4.4 | 1265678.3.4156.peg | -
IMPD: IMP Dehydrogenase | H2O + IMP + NAD+ -> H+ + NADH + Xanthosine 5-phosphate | cytosol | 1.1.1.205 | 1265678.3.1150_19.peg | -
GMPS2: GMP Synthase | ATP + L-glutamine + H2O + Xanthosine 5-phosphate -> AMP + L-glutamate + GMP + 2 H+ + Diphosphate | cytosol | 6.3.5.2 | 1265678.3.1149_17.peg | -
NTD9: 5-Nucleotidase (GMP) | GMP + H2O -> Guanosine + phosphate | cytosol | 3.1.3.5 | SA05_RS18390 or SA05_RS21175 or SA05_RS14605 | -
GNNUC: Guanosine ribohydrolase | Guanosine + H2O -> Guanine + D-ribose | cytosol | 3.2.2.1 | SA05_RS21260 | -
GSNK: guanosine kinase | ATP + Guanosine -> ADP + GMP + H+ | cytosol | 2.7.1.73 | SA05_RS14620 | -
r1384: Guanosine Aminohydrolase | Guanosine + H2O + H+ <-> Ammonium + xanthosine | cytosol | 3.5.4.15 | SA05_RS16765 | -
XTSNH: Xanthosine hydrolase | H2O + xanthosine -> D-ribose + Xanthine | cytosol | 3.2.2.8 | SA05_RS21260 | -
NTD10: 5-Nucleotidase (XMP) | H2O + Xanthosine 5-phosphate -> phosphate + xanthosine | cytosol | 3.1.3.5 | SA05_RS18390 or SA05_RS14605 or SA05_RS21175 | -
RNDR1: Ribonucleoside-Diphosphate Reductase (ADP) | ADP + Reduced thioredoxin -> dADP + H2O + Oxidized thioredoxin | cytosol | 1.17.4.1 | SA05_RS20365 or (SA05_RS10705 and SA05_RS10695 and SA05_RS10700) or SA05_RS20360 | -
RNDR2: Ribonucleoside-Diphosphate Reductase (GDP) | GDP + Reduced thioredoxin -> dGDP + H2O + Oxidized thioredoxin | cytosol | 1.17.4.1 | SA05_RS20365 or (SA05_RS10705 and SA05_RS10695 and SA05_RS10700) or SA05_RS20360 | -
RNDR4: Ribonucleoside-Diphosphate Reductase (UDP) | Reduced thioredoxin + UDP -> dUDP + H2O + Oxidized thioredoxin | cytosol | 1.17.4.1 | SA05_RS20365 or (SA05_RS10705 and SA05_RS10695 and SA05_RS10700) or SA05_RS20360 | -
RNTR1: ribonucleoside-triphosphate reductase (ATP) | ATP + Reduced thioredoxin -> dATP + H2O + Oxidized thioredoxin | cytosol | 1.17.4.2 | SA05_RS25270 | -
RNTR2: ribonucleoside-triphosphate reductase (GTP) | GTP + Reduced thioredoxin -> dGTP + H2O + Oxidized thioredoxin | cytosol | 1.17.4.2 | SA05_RS25270 | -
SADT: Sulfate Adenylyltransferase | ATP + H+ + sulfate -> 5-adenylyl sulfate(2-) + Diphosphate | cytosol | 2.7.7.4 | 1265678.3.113_9.peg or 1265678.3.114_10.peg | -
ADSK: Adenylyl-Sulfate Kinase | 5-adenylyl sulfate(2-) + ATP -> ADP + H+ + Phosphoadenosine phosphosulfate | cytosol | 2.7.1.25 | 1265678.3.112.peg | -
BPNT2: 3, 5-Bisphosphate Nucleotidase (Paps) | H2O + Phosphoadenosine phosphosulfate -> 5-adenylyl sulfate(2-) + phosphate | cytosol | 3.1.3.7 | WP_001241923.1 | -
TMDK1: Thymidine Kinase (ATP:Thymidine) | ATP + Thymidine -> ADP + dTMP + H+ | cytosol | 2.7.1.145, 2.7.1.21 | (SA05_RS14685 or WP_000068097.1) or WP_001173663.1 | -
UMPK: UMP Kinase | ATP + UMP <-> ADP + UDP | cytosol | 2.7.4.14, 2.7.4.22, 2.7.4.4 | (WP_001220237.1 or SA05_RS14635) or (SA05_RS19910 or WP_000046966.1) | -
CYTDK3: ITPcytidine 5-phosphotransferase | Cytidine + ITP(3-) -> CMP + H+ + IDP(3-) | cytosol | 2.7.4.14 | (WP_000125007.1 or SA05_RS16025) or (SA05_RS07970 or WP_000806795.1) | -
NDPK9: Nucleoside-Diphosphate Kinase (ATP:IDP) | ATP + IDP(3-) <-> ADP + ITP(3-) | cytosol | 2.7.4.6 | SA05_RS27935 or WP_000963846.1 | -